Organism: Mus musculus
Category: Metabolite Pathway / Metabolic

## Summary
A triglyceride (TG, triacylglycerol, TAG, or triacylglyceride) is an ester derived from glycerol and three fatty acids. Triglycerides are the main constituents of body fat in humans and other animals, as well as vegetable fat. They are also present in the blood to enable the bidirectional transference of adipose fat and blood glucose from the liver, and are a major component of human skin oils (Wikipedia). De novo biosynthesis of triglycerides is also known as the phosphatidic acid pathway, and it is mainly associated with the liver and adipose tissue. All membrane-localized enzymes are coloured dark green in the image. First, dihydroxyacetone phosphate (or glycerone phosphate) from glycolysis is used by the cytosolic enzyme glycerol-3-phosphate dehydrogenase [NAD(+)] to synthesize sn-glycerol 3-phosphate. Second, the mitochondrial outer membrane enzyme glycerol-3-phosphate acyltransferase esterifies an acyl-group to the sn-1 position of sn-glycerol 3-phosphate to form 1-acyl-sn-glycerol 3-phosphate (lysophosphatidic acid or LPA). The next three steps are localized to the endoplasmic reticulum membrane. The enzyme 1-acyl-sn-glycerol-3-phosphate acyltransferase converts LPA into phosphatidic acid (1,2-diacyl-sn-glycerol 3-phosphate) by esterifying an acyl-group to the sn-2 position of the glycerol backbone. Next, magnesium-dependent phosphatidate phosphatase catalyzes the conversion of phosphatidic acid into diacylglycerol. Last, the enzyme diacylglycerol O-acyltransferase synthesizes triacylglycerol from diacylglycerol and a fatty acyl-CoA.

## Steps
1. NADH + Dihydroxyacetone phosphate + Hydrogen Ion => NAD + Glycerol 3-phosphate; catalysed by Glycerol-3-phosphate dehydrogenase [NAD(+)], cytoplasmic (Gpd1)
2. alpha-Linolenoyl-CoA + Glycerol 3-phosphate => Coenzyme A + LPA(18:3(9Z,12Z,15Z)/0:0); catalysed by Glycerol-3-phosphate acyltransferase 1, mitochondrial (Gpam)
3. Transport: LPA(18:3(9Z,12Z,15Z)/0:0) [Mitochondrial Outer Membrane] => LPA(18:3(9Z,12Z,15Z)/0:0) [Endoplasmic Reticulum Membrane]
4. LPA(18:3(9Z,12Z,15Z)/0:0) + Eicosatetraenoyl-CoA => Coenzyme A + PA(18:3(9Z,12Z,15Z)/20:4(8Z,11Z,14Z,17Z)); catalysed by 1-acyl-sn-glycerol-3-phosphate acyltransferase beta (Agpat2)
5. Water + PA(18:3(9Z,12Z,15Z)/20:4(8Z,11Z,14Z,17Z)) => DG(18:3(9Z,12Z,15Z)/20:4(8Z,11Z,14Z,17Z)/0:0) + Phosphate; catalysed by Phosphatidate phosphatase LPIN1 (Lpin1)
6. DG(18:3(9Z,12Z,15Z)/20:4(8Z,11Z,14Z,17Z)/0:0) + Osbondoyl-CoA => Coenzyme A + TG(18:3(9Z,12Z,15Z)/20:4(8Z,11Z,14Z,17Z)/22:5(4Z,7Z,10Z,13Z,16Z)); catalysed by Diacylglycerol O-acyltransferase 1 (Dgat1)

## Linked pathways
Glycolysis via Dihydroxyacetone phosphate

## Proteins
Diacylglycerol O-acyltransferase 1 (Dgat1, Q9Z2A7); Glycerol-3-phosphate acyltransferase 1, mitochondrial (Gpam, Q61586); Phosphatidate phosphatase LPIN1 (Lpin1, Q91ZP3); 1-acyl-sn-glycerol-3-phosphate acyltransferase beta (Agpat2, Q8K3K7); Glycerol-3-phosphate dehydrogenase [NAD(+)], cytoplasmic (Gpd1, P13707)

## Metabolites
Coenzyme A; DG(18:3(9Z,12Z,15Z)/20:4(8Z,11Z,14Z,17Z)/0:0); Dihydroxyacetone phosphate; Eicosatetraenoyl-CoA; Glycerol 3-phosphate; Hydrogen Ion; LPA(18:3(9Z,12Z,15Z)/0:0); NAD; NADH; Osbondoyl-CoA; PA(18:3(9Z,12Z,15Z)/20:4(8Z,11Z,14Z,17Z)); Phosphate; TG(18:3(9Z,12Z,15Z)/20:4(8Z,11Z,14Z,17Z)/22:5(4Z,7Z,10Z,13Z,16Z)); Water; alpha-Linolenoyl-CoA

## References
PMID 8944226, PMID 3027100, PMID 3755721, PMID 3015943, PMID 11792863, PMID 11138012, PMID 16141072

Pathway: De Novo Triacylglycerol Biosynthesis TG(18:3(9Z,12Z,15Z)/20:4(8Z,11Z,14Z,17Z)/22:5(4Z,7Z,10Z,13Z,16Z)) (SMP0067203, PW068213)